Miscellaneous in Bacillus megaterium DSM319
Subsystem of AGORA 1.03 Bacillus megaterium DSM319, a genome-scale metabolic model of Bacillus megaterium DSM319. It holds 3 reactions and 7 genes.

1. Carboxylic Acid Dissociation (H2CO3D)
   CO2 + H2O ⇌ H+ + Bicarbonate  (cytosol)
   Genes: g.2568.peg.1838 or g.2568.peg.4594

2. Inorganic Triphosphatase (PPA2), EC 3.6.1.25
   H2O + triphosphate(5-) → H+ + phosphate + Diphosphate  (cytosol)

3. Peroxidase (Multiple Substrates) (PRDX), EC 1.11.1.21, 1.11.1.6, 1.11.1.7
   Hydrogen peroxide + methanol → formaldehyde + 2 H2O  (cytosol)
   Genes: g.2568.peg.2017 or g.2568.peg.3435 or g.2568.peg.3981 or g.2568.peg.4558 or g.2568.peg.2759